Alanine and aspartate metabolism in Bacillus toyonensis BAG1O 2
Subsystem of AGORA2 Bacillus toyonensis BAG1O 2, a genome-scale metabolic model of Bacillus toyonensis BAG1O 2, version 2.01. It holds 11 reactions and 31 genes.

1. L-alanine dehydrogenase (ALAD_L), EC 1.4.1.1
   L-alanine + Water + Nicotinamide adenine dinucleotide => proton + Nicotinamide adenine dinucleotide - reduced + Ammonium + Pyruvate  (cytosol)
   Genes: 1053168.3.906.peg or 1053168.3.4898.peg or 1053168.3.5351.peg

2. Alanine Racemase (ALAR), EC 5.1.1.1
   L-alanine <=> D-alanine  (cytosol)
   Genes: 1053168.3.3511.peg or 1053168.3.5185.peg
   Rhea 20252; KEGG R00401; MetaNetX MNXR95693

3. D-alanine--D-alanine ligase (EC 6.3.2.4) (ALAALA)
   2 D-alanine + ATP => ADP + D-Alanyl-D-alanine + proton + hydrogenphosphate  (cytosol)
   MetaNetX MNXR614

4. D-Amino acid dehydrogenase (DAAD), EC 1.4.99.1
   D-alanine + Flavin adenine dinucleotide oxidized + Water => Flavin adenine dinucleotide reduced + Ammonium + Pyruvate  (cytosol)
   Genes: Bacillus_toyonensis_BAG1O_2__.RAST.CDS.2903
   MetaNetX MNXR82105

5. Argininosuccinate Lyase (ARGSL), EC 4.3.2.1
   N(omega)-(L-Arginino)succinate <=> L-arginine + Fumarate  (cytosol)
   Genes: 1053168.3.2072_26.peg or 1053168.3.5149_25.peg or 1053168.3.899_26.peg
   Rhea 24023; KEGG R01086; MetaNetX MNXR95948

6. Argininosuccinate Synthase (ARGSS), EC 6.3.4.5
   L-aspartate + ATP + L-citrulline => AMP + N(omega)-(L-Arginino)succinate + proton + Diphosphate  (cytosol)
   Genes: 1053168.3.898_23.peg
   Rhea 10935; KEGG R01954; MetaNetX MNXR95949

7. Asparagine Synthase (Glutamine-Hydrolysing) (ASNS1), EC 6.3.5.4
   L-aspartate + ATP + L-glutamine + Water => AMP + L-asparagine + L-glutamate + proton + Diphosphate  (cytosol)
   Genes: 1053168.3.1924_11.peg or 1053168.3.3365_11.peg or 1053168.3.3832_11.peg or 1053168.3.4389_11.peg
   Rhea 12231; KEGG R00578; MetaNetX MNXR96059

8. L-Asparagine Amidohydrolase / Cyanoamino Acid Metabolism / Nitrogen Metabolism Ec:3.5.1.1 Ec:3.5.1.38 (r0127)
   L-asparagine + Water => L-aspartate + Ammonium  (cytosol)
   Genes: 1053168.3.3107_16.peg or 1053168.3.4031_15.peg
   MetaNetX MNXR81754

9. asparagine synthetase (ASNS2), EC 6.3.1.1
   L-aspartate + ATP + Ammonium => AMP + L-asparagine + proton + Diphosphate  (cytosol)
   Genes: 1053168.3.3781.peg
   MetaNetX MNXR81756

10. L-aspartase (ASPT), EC 4.3.1.1
   L-aspartate => Fumarate + Ammonium  (cytosol)
   Genes: Bacillus_toyonensis_BAG1O_2__.RAST.CDS.3127 or Bacillus_toyonensis_BAG1O_2__.RAST.CDS.4926 or Bacillus_toyonensis_BAG1O_2__.RAST.CDS.3826
   Rhea 16604; KEGG R00490; MetaNetX MNXR96099

11. Aspartate Transaminase (ASPTA), EC 2.6.1.1
   2-Oxoglutarate + L-aspartate <=> L-glutamate + Oxaloacetate  (cytosol)
   Genes: 1053168.3.1834.peg or 1053168.3.2533.peg or 1053168.3.2857.peg or 1053168.3.2925.peg or 1053168.3.2926.peg or 1053168.3.2996.peg or 1053168.3.3024.peg or 1053168.3.3588.peg or 1053168.3.3982.peg or 1053168.3.632.peg or 1053168.3.637.peg
   Rhea 21827; KEGG R00355; MetaNetX MNXR96079

Genes: 1053168.3.906.peg, 1053168.3.4898.peg, 1053168.3.5351.peg, 1053168.3.3511.peg, 1053168.3.5185.peg, 1053168.3.2072_26.peg, 1053168.3.5149_25.peg, 1053168.3.899_26.peg, 1053168.3.898_23.peg, 1053168.3.1924_11.peg, 1053168.3.3365_11.peg, 1053168.3.3832_11.peg, 1053168.3.4389_11.peg, 1053168.3.3781.peg, Bacillus_toyonensis_BAG1O_2__.RAST.CDS.3127, Bacillus_toyonensis_BAG1O_2__.RAST.CDS.4926, Bacillus_toyonensis_BAG1O_2__.RAST.CDS.3826, 1053168.3.1834.peg, 1053168.3.2533.peg, 1053168.3.2857.peg, 1053168.3.2925.peg, 1053168.3.2926.peg, 1053168.3.2996.peg, 1053168.3.3024.peg, 1053168.3.3588.peg, 1053168.3.3982.peg, 1053168.3.632.peg, 1053168.3.637.peg, Bacillus_toyonensis_BAG1O_2__.RAST.CDS.2903, 1053168.3.3107_16.peg, 1053168.3.4031_15.peg